One subsystem of AGORA 1.03 Clostridium scindens ATCC 35704, a genome-scale metabolic model of Clostridium scindens ATCC 35704: 10 reactions and 10 genes.

1. 6-Amino-2-oxohexanoate cyclation
   6-amino-2-oxohexanoic acid <-> 1-piperideine-2-carboxylate + H2O  (cytosol)

2. N-acetyl-L,L-diaminopimelate deacetylase, EC 3.5.1.47
   H2O + N6-Acetyl-LL-2,6-diaminoheptanedioate <-> LL-2,6-Diaminoheptanedioate + acetate  (cytosol)
   Genes: 411468.9.peg.2147

3. L,L-diaminopimelate aminotransferase
   LL-2,6-Diaminoheptanedioate + 2-Oxoglutarate <-> L-glutamate(1-) + H2O + H+ + 2,3,4,5-Tetrahydrodipicolinate  (cytosol)
   Genes: 411468.9.peg.3514

4. diaminopimelate epimerase, EC 5.1.1.7
   LL-2,6-Diaminoheptanedioate <-> meso-2,6-Diaminoheptanedioate  (cytosol)
   Genes: 411468.9.peg.3515 or 411468.9.peg.811

5. diaminopimelate decarboxylase, EC 4.1.1.20
   meso-2,6-Diaminoheptanedioate + H+ -> CO2 + L-lysinium(1+)  (cytosol)
   Genes: 411468.9.peg.1331

6. Lysine 2,3-aminomutase (EC 5.4.3.2)
   L-lysinium(1+) <-> (3S)-3,6-Diaminohexanoate  (cytosol)
   Genes: 411468.9.peg.1040

7. lysine decarboxylase, EC 4.1.1.18
   H+ + L-lysinium(1+) -> 1,5-Diaminopentane + CO2  (cytosol)
   Genes: 411468.9.peg.2705

8. dihydrodipicolinate synthase
   L-Aspartate 4-semialdehyde + pyruvate -> 2,3-Dihydrodipicolinate + 2 H2O + H+  (cytosol)
   Genes: 411468.9.peg.3358

9. dihydrodipicolinate reductase (NADPH), EC 1.3.1.26
   2,3-Dihydrodipicolinate + H+ + NADPH -> NADP+ + 2,3,4,5-Tetrahydrodipicolinate  (cytosol)
   Genes: 411468.9.peg.1028 or 411468.9.peg.3359

10. L-2-Amino-6-oxopimelate conversion to 2,3,4,5-Tetrahydrodipicolinate (spontaneous)
   L-2-Amino-6-oxopimelate -> H2O + H+ + 2,3,4,5-Tetrahydrodipicolinate  (cytosol)

Genes: 411468.9.peg.3514, 411468.9.peg.2147, 411468.9.peg.1331, 411468.9.peg.3515, 411468.9.peg.811, 411468.9.peg.1028, 411468.9.peg.3359, 411468.9.peg.3358, 411468.9.peg.1040, 411468.9.peg.2705

Subsystem: Lysine metabolism